Pathway: Metabolic pathways - Melittangium boletus (part 9 of 9)
KEGG pathway mbd01100
Organism: Melittangium boletus (Prokaryotes > Bacteria > Myxococcota > Melittangium)
The steps and any description are KEGG's general ones. This genome's genes are matched to them by orthology.
Only part of this genome's gene assignments is listed here.

Further reactions:
* (R)-S-Lactoylglutathione <=> (R)-Lactate. (R)-S-Lactoylglutathione + H2O <=> Glutathione + (R)-Lactate (R01736, EC 3.1.2.6). Catalysed by hydroxyacylglutathione hydrolase: MEBOL_000823.
* O-Acetyl-L-homoserine <=> L-Homoserine. Acetyl-CoA + L-Homoserine <=> CoA + O-Acetyl-L-homoserine (R01776, EC 2.3.1.31). Catalysed by homoserine O-acetyltransferase/O-succinyltransferase: MEBOL_001594.
* O-Acetyl-L-homoserine <=> L-Homocysteine. O-Acetyl-L-homoserine + Thiosulfate + Thioredoxin + H+ <=> L-Homocysteine + Sulfite + Thioredoxin disulfide + Acetate (R02026). Catalysed by cystathionine gamma-synthase: MEBOL_000916; O-acetylhomoserine (thiol)-lyase: MEBOL_001593.
* Imidazole-4-acetaldehyde <=> Imidazole-4-acetate. Imidazole-4-acetaldehyde + NAD+ + H2O <=> Imidazole-4-acetate + NADH + H+ (R04065, EC 1.2.1.3). Catalysed by aldehyde dehydrogenase (NAD+): MEBOL_004089.
* Nicotinamide-beta-riboside <=> Nicotinamide. Nicotinamide-beta-riboside + Orthophosphate <=> Nicotinamide + alpha-D-Ribose 1-phosphate (R02294, EC 2.4.2.1). Catalysed by purine-nucleoside phosphorylase: MEBOL_001591.
* Nicotinamide-beta-riboside <=> Nicotinamide D-ribonucleotide. Nicotinamide D-ribonucleotide + H2O <=> Nicotinamide-beta-riboside + Orthophosphate (R02323, EC 3.1.3.5). Catalysed by 5'-nucleotidase: MEBOL_000658, MEBOL_002086; 5'/3'-nucleotidase: MEBOL_007901; 5'-nucleotidase / UDP-sugar diphosphatase: MEBOL_002854, MEBOL_005475, MEBOL_007795.
* Nicotinamide D-ribonucleotide <=> NAD+. NAD+ + H2O <=> AMP + Nicotinamide D-ribonucleotide (R00103, EC 3.6.1.22, 3.6.1.9). Catalysed by NAD+ diphosphatase: MEBOL_003978; nucleoside triphosphate diphosphatase: MEBOL_005991.
* Nicotinamide D-ribonucleotide <=> NAD+. ATP + Nicotinamide D-ribonucleotide <=> Diphosphate + NAD+ (R00137, EC 2.7.7.18). Catalysed by nicotinate-nucleotide adenylyltransferase: MEBOL_006246.
* Nicotinamide D-ribonucleotide <=> Nicotinate D-ribonucleotide. Nicotinamide D-ribonucleotide + H2O <=> Nicotinate D-ribonucleotide + Ammonia (R02322, EC 3.5.1.42). Catalysed by nicotinamide-nucleotide amidase: MEBOL_001119.
* Deoxycytidine <=> Deoxyuridine. Deoxycytidine + H2O <=> Deoxyuridine + Ammonia (R02485, EC 3.5.4.5). Catalysed by cytidine deaminase: MEBOL_001361.
* Deoxyuridine <=> dUMP. ATP + Deoxyuridine <=> ADP + dUMP (R02099, EC 2.7.1.21). Catalysed by thymidine kinase: MEBOL_005691.
* Deoxyuridine <=> dUMP. dUMP + H2O <=> Deoxyuridine + Orthophosphate (R02102, EC 3.1.3.5). Catalysed by 5'-nucleotidase: MEBOL_000658, MEBOL_002086; 5'/3'-nucleotidase: MEBOL_007901; 5'-nucleotidase / UDP-sugar diphosphatase: MEBOL_002854, MEBOL_005475, MEBOL_007795.
* Deoxyuridine <=> Uracil. Deoxyuridine + Orthophosphate <=> Uracil + 2-Deoxy-D-ribose 1-phosphate (R02484, EC 2.4.2.2, 2.4.2.1). Catalysed by pyrimidine-nucleoside phosphorylase: MEBOL_001363; purine-nucleoside phosphorylase: MEBOL_001591.
* (R)-S-Lactoylglutathione <=> Methylglyoxal. (R)-S-Lactoylglutathione <=> Glutathione + Methylglyoxal (R02530, EC 4.4.1.5). Catalysed by lactoylglutathione lyase: MEBOL_000480, MEBOL_001883, MEBOL_003948.
* Prostaglandin F2alpha <=> Prostaglandin E2. Prostaglandin F2alpha + NADP+ <=> Prostaglandin E2 + NADPH + H+ (R02581, EC 1.1.1.184). Catalysed by carbonyl reductase 3: MEBOL_004511.
* beta-D-Fructose 6-phosphate <=> alpha-D-Glucose 6-phosphate. alpha-D-Glucose 6-phosphate <=> beta-D-Fructose 6-phosphate (R02740, EC 5.3.1.9). Catalysed by glucose-6-phosphate isomerase: MEBOL_003945.
* 2-Deoxy-D-ribose 5-phosphate <=> D-Glyceraldehyde 3-phosphate. 2-Deoxy-D-ribose 5-phosphate <=> D-Glyceraldehyde 3-phosphate + Acetaldehyde (R01066, EC 4.1.2.4). Catalysed by deoxyribose-phosphate aldolase: MEBOL_001371.
* 3-Oxoacyl-[acyl-carrier protein] <=> (3R)-3-Hydroxyacyl-[acyl-carrier protein]. (3R)-3-Hydroxyacyl-[acyl-carrier protein] + NADP+ <=> 3-Oxoacyl-[acyl-carrier protein] + NADPH + H+ (R02767, EC 1.1.1.100). Catalysed by 3-oxoacyl-[acyl-carrier protein] reductase: MEBOL_002704, MEBOL_003044, MEBOL_003610, MEBOL_004723, MEBOL_005964, MEBOL_007830.
* (3R)-3-Hydroxyacyl-[acyl-carrier protein] <=> trans-2,3-Dehydroacyl-[acyl-carrier protein]. (3R)-3-Hydroxyacyl-[acyl-carrier protein] <=> trans-2,3-Dehydroacyl-[acyl-carrier protein] + H2O (R10208, EC 4.2.1.59). Catalysed by 3-hydroxyacyl-[acyl-carrier-protein] dehydratase: MEBOL_006007.
* UDP-N-acetylmuramoyl-L-alanine <=> UDP-N-acetylmuramoyl-L-alanyl-D-glutamate. ATP + UDP-N-acetylmuramoyl-L-alanine + D-Glutamate <=> ADP + Orthophosphate + UDP-N-acetylmuramoyl-L-alanyl-D-glutamate (R02783, EC 6.3.2.9). Catalysed by UDP-N-acetylmuramoylalanine--D-glutamate ligase: MEBOL_001267.
* UDP-N-acetylmuramoyl-L-alanyl-gamma-D-glutamyl-L-lysine <=> UDPMurNAc(oyl-L-Ala-D-gamma-Glu-L-Lys-D-Ala-D-Ala). ATP + UDP-N-acetylmuramoyl-L-alanyl-gamma-D-glutamyl-L-lysine + D-Alanyl-D-alanine <=> ADP + Orthophosphate + UDPMurNAc(oyl-L-Ala-D-gamma-Glu-L-Lys-D-Ala-D-Ala) (R04573, EC 6.3.2.10). Catalysed by UDP-N-acetylmuramoyl-tripeptide--D-alanyl-D-alanine ligase: MEBOL_001269.
* UDPMurNAc(oyl-L-Ala-D-gamma-Glu-L-Lys-D-Ala-D-Ala) <=> MurAc(oyl-L-Ala-D-gamma-Glu-L-Lys-D-Ala-D-Ala)-diphospho-undecaprenol. UDPMurNAc(oyl-L-Ala-D-gamma-Glu-L-Lys-D-Ala-D-Ala) + di-trans,poly-cis-Undecaprenyl phosphate <=> UMP + MurAc(oyl-L-Ala-D-gamma-Glu-L-Lys-D-Ala-D-Ala)-diphospho-undecaprenol (R05629, EC 2.7.8.13). Catalysed by phospho-N-acetylmuramoyl-pentapeptide-transferase: MEBOL_001268.
* MurAc(oyl-L-Ala-D-gamma-Glu-L-Lys-D-Ala-D-Ala)-diphospho-undecaprenol <=> Undecaprenyl-diphospho-N-acetylmuramoyl-(N-acetylglucosamine)-L-alanyl-gamma-D-glutamyl-L-lysyl-D-alanyl-D-alanine. MurAc(oyl-L-Ala-D-gamma-Glu-L-Lys-D-Ala-D-Ala)-diphospho-undecaprenol + UDP-N-acetyl-alpha-D-glucosamine <=> Undecaprenyl-diphospho-N-acetylmuramoyl-(N-acetylglucosamine)-L-alanyl-gamma-D-glutamyl-L-lysyl-D-alanyl-D-alanine + UDP (R05662, EC 2.4.1.227). Catalysed by UDP-N-acetylglucosamine--N-acetylmuramyl-(pentapeptide) pyrophosphoryl-undecaprenol N-acetylglucosamine transferase: MEBOL_001265.
* XTP <=> Xanthosine 5'-phosphate. XTP + H2O <=> Xanthosine 5'-phosphate + Diphosphate (R02720, EC 3.6.1.66). Catalysed by XTP/dITP diphosphohydrolase: MEBOL_000846, MEBOL_003350.
* Pantetheine <=> Pantetheine 4'-phosphate. ATP + Pantetheine <=> ADP + Pantetheine 4'-phosphate (R02971, EC 2.7.1.33). Catalysed by type I pantothenate kinase: MEBOL_005041; type III pantothenate kinase: MEBOL_006331.
* Leukotriene B4 <=> Leukotriene A4. Leukotriene A4 + H2O <=> Leukotriene B4 (R03057, EC 3.3.2.6). Catalysed by leukotriene-A4 hydrolase: MEBOL_005625.
* Leukotriene A4 <=> 5(S)-HPETE. 5(S)-HPETE <=> Leukotriene A4 + H2O (R03058, EC 1.13.11.34). Catalysed by arachidonate 5-lipoxygenase: MEBOL_004947.
* 5(S)-HPETE <=> Arachidonate. Arachidonate + Oxygen <=> 5(S)-HPETE (R01595, EC 1.13.11.34). Catalysed by arachidonate 5-lipoxygenase: MEBOL_004947.
* 3-Mercaptolactate <=> Mercaptopyruvate. 3-Mercaptolactate + NAD+ <=> Mercaptopyruvate + NADH + H+ (R03104, EC 1.1.1.27). Catalysed by L-lactate dehydrogenase: MEBOL_007250.
* UDP-N-acetylmuramoyl-L-alanine <=> UDP-N-acetylmuramate. ATP + UDP-N-acetylmuramate + L-Alanine <=> ADP + Orthophosphate + UDP-N-acetylmuramoyl-L-alanine (R03193, EC 6.3.2.8). Catalysed by UDP-N-acetylmuramate--alanine ligase: MEBOL_001264.
* O-Acetyl-L-homoserine <=> L-Cystathionine. O-Acetyl-L-homoserine + L-Cysteine <=> L-Cystathionine + Acetate (R03217, EC 2.5.1.48). Catalysed by cystathionine gamma-synthase: MEBOL_000916.
* 4-Trimethylammoniobutanal <=> 4-Trimethylammoniobutanoate. 4-Trimethylammoniobutanal + NAD+ + H2O <=> 4-Trimethylammoniobutanoate + NADH + H+ (R03283, EC 1.2.1.3). Catalysed by aldehyde dehydrogenase (NAD+): MEBOL_004089.
* 4-Trimethylammoniobutanoate <=> Carnitine. 4-Trimethylammoniobutanoate + 2-Oxoglutarate + Oxygen <=> Carnitine + Succinate + CO2 (R02397, EC 1.14.11.1). Catalysed by gamma-butyrobetaine dioxygenase: MEBOL_007418.
* 2',3'-Cyclic AMP <=> 3'-AMP. 2',3'-Cyclic AMP + H2O <=> 3'-AMP (R03537, EC 3.1.4.16). Catalysed by 2',3'-cyclic-nucleotide 2'-phosphodiesterase / 3'-nucleotidase: MEBOL_001589; 2',3'-cyclic-nucleotide 2'-phosphodiesterase: MEBOL_000196.
* 3'-AMP <=> Adenosine. 3'-AMP + H2O <=> Adenosine + Orthophosphate (R01562, EC 3.1.3.6). Catalysed by 2',3'-cyclic-nucleotide 2'-phosphodiesterase / 3'-nucleotidase: MEBOL_001589; 5'/3'-nucleotidase: MEBOL_007901.
* 2',3'-Cyclic UMP <=> 3'-UMP. 2',3'-Cyclic UMP + H2O <=> 3'-UMP (R03538, EC 3.1.4.16). Catalysed by 2',3'-cyclic-nucleotide 2'-phosphodiesterase / 3'-nucleotidase: MEBOL_001589; 2',3'-cyclic-nucleotide 2'-phosphodiesterase: MEBOL_000196.
* 3'-UMP <=> Uridine. 3'-UMP + H2O <=> Uridine + Orthophosphate (R01877, EC 3.1.3.6). Catalysed by 2',3'-cyclic-nucleotide 2'-phosphodiesterase / 3'-nucleotidase: MEBOL_001589; 5'/3'-nucleotidase: MEBOL_007901.
* Carbamate <=> Carbamoyl phosphate. ATP + Carbamate <=> ADP + Carbamoyl phosphate (R01395, EC 6.3.5.5). Catalysed by carbamoyl-phosphate synthase large subunit: MEBOL_007716; carbamoyl-phosphate synthase small subunit: MEBOL_006842.
* D-Allose 6-phosphate <=> D-Allulose 6-phosphate (R09030, EC 5.3.1.6). Catalysed by ribose 5-phosphate isomerase B: MEBOL_005967.
* L-Selenocysteine <=> L-Alanine + Hydrogen selenide. L-Selenocysteine + Reduced acceptor <=> Hydrogen selenide + L-Alanine + Acceptor (R03599, EC 4.4.1.16). Catalysed by cysteine desulfurase / selenocysteine lyase: MEBOL_004640.
* Hydrogen selenide <=> Selenophosphoric acid. ATP + Hydrogen selenide + H2O <=> AMP + Selenophosphoric acid + Orthophosphate (R03595, EC 2.7.9.3). Catalysed by selenide, water dikinase: MEBOL_000849.
* Selenophosphoric acid <=> L-Selenocysteinyl-tRNA(Sec). L-Seryl-tRNA(Sec) + Selenophosphoric acid <=> L-Selenocysteinyl-tRNA(Sec) + Orthophosphate (R08219, EC 2.9.1.1). Catalysed by L-seryl-tRNA(Ser) seleniumtransferase: MEBOL_006460.
* Glutaminyl-tRNA <=> L-Glutamine. ATP + L-Glutamine + tRNA(Gln) <=> AMP + Diphosphate + Glutaminyl-tRNA (R03652, EC 6.1.1.18). Catalysed by glutaminyl-tRNA synthetase: MEBOL_003887.
* 5,6-Dihydroxyindole <=> Indole-5,6-quinone. 2 5,6-Dihydroxyindole + Oxygen <=> 2 Indole-5,6-quinone + 2 H2O (R04884, EC 1.14.18.1). Catalysed by tyrosinase: MEBOL_007060.
* Aminoacetone <=> Methylglyoxal. Aminoacetone + H2O + Oxygen <=> Methylglyoxal + Ammonia + Hydrogen peroxide (R02529, EC 1.4.3.21). Catalysed by primary-amine oxidase: MEBOL_005828.
* Phylloquinone <=> Phylloquinol. Phylloquinone + NADH + H+ <=> Phylloquinol + NAD+ (R03816, EC 1.6.5.2). Catalysed by NAD(P)H dehydrogenase (quinone): MEBOL_003870; NAD(P)H dehydrogenase (quinone): MEBOL_003143, MEBOL_007100.
* Glutaminyl-tRNA <=> L-Glutamyl-tRNA(Gln). Glutaminyl-tRNA + L-Glutamate + Orthophosphate + ADP <=> L-Glutamyl-tRNA(Gln) + L-Glutamine + ATP + H2O (R03905, EC 6.3.5.7). Catalysed by aspartyl-tRNA(Asn)/glutamyl-tRNA(Gln) amidotransferase subunit A: MEBOL_005009; aspartyl-tRNA(Asn)/glutamyl-tRNA(Gln) amidotransferase subunit B: MEBOL_005010; aspartyl-tRNA(Asn)/glutamyl-tRNA(Gln) amidotransferase subunit C: MEBOL_005008.
* 2',3'-Cyclic CMP <=> 3'-CMP. 2',3'-Cyclic CMP + H2O <=> 3'-CMP (R03929, EC 3.1.4.16). Catalysed by 2',3'-cyclic-nucleotide 2'-phosphodiesterase / 3'-nucleotidase: MEBOL_001589; 2',3'-cyclic-nucleotide 2'-phosphodiesterase: MEBOL_000196.
* 3'-CMP <=> Cytidine. 3'-CMP + H2O <=> Cytidine + Orthophosphate (R02370, EC 3.1.3.6). Catalysed by 2',3'-cyclic-nucleotide 2'-phosphodiesterase / 3'-nucleotidase: MEBOL_001589; 5'/3'-nucleotidase: MEBOL_007901.
* 2-Hydroxyglutarate <=> 2-Hydroxyglutaryl-CoA. Acetyl-CoA + 2-Hydroxyglutarate <=> Acetate + 2-Hydroxyglutaryl-CoA (R04000, EC 2.8.3.12). Catalysed by glutaconate CoA-transferase, subunit A: MEBOL_000913; glutaconate CoA-transferase, subunit B: MEBOL_000912.
* 3-Hydroxyisovaleryl-CoA <=> 3-Methylcrotonyl-CoA. 3-Hydroxyisovaleryl-CoA <=> 3-Methylcrotonyl-CoA + H2O (R04137, EC 4.2.1.17). Catalysed by 3-hydroxyacyl-CoA dehydrogenase / enoyl-CoA hydratase / 3-hydroxybutyryl-CoA epimerase: MEBOL_005463.
* Globoside <=> alpha-D-Galactosyl-(1->4)-beta-D-galactosyl-(1->4)-beta-D-glucosyl-(1<->1)-ceramide. alpha-D-Galactosyl-(1->4)-beta-D-galactosyl-(1->4)-beta-D-glucosyl-(1<->1)-ceramide + N-Acetyl-D-galactosamine <=> Globoside + H2O (R04184, EC 3.2.1.52). Catalysed by hexosaminidase: MEBOL_004232.
* (2S,3S)-3-Hydroxy-2-methylbutanoyl-CoA <=> 2-Methylacetoacetyl-CoA. (2S,3S)-3-Hydroxy-2-methylbutanoyl-CoA + NAD+ <=> 2-Methylacetoacetyl-CoA + NADH + H+ (R04203, EC 1.1.1.35). Catalysed by 3-hydroxyacyl-CoA dehydrogenase / enoyl-CoA hydratase / 3-hydroxybutyryl-CoA epimerase: MEBOL_005463.
* (2S,3S)-3-Hydroxy-2-methylbutanoyl-CoA <=> 2-Methylbut-2-enoyl-CoA. (2S,3S)-3-Hydroxy-2-methylbutanoyl-CoA <=> 2-Methylbut-2-enoyl-CoA + H2O (R04204, EC 4.2.1.17). Catalysed by 3-hydroxyacyl-CoA dehydrogenase / enoyl-CoA hydratase / 3-hydroxybutyryl-CoA epimerase: MEBOL_005463.
* 2-Methylbut-2-enoyl-CoA <=> (S)-2-Methylbutanoyl-CoA. (S)-2-Methylbutanoyl-CoA + Acceptor <=> 2-Methylbut-2-enoyl-CoA + Reduced acceptor (R03172, EC 1.3.8.1, 1.3.8.7). Catalysed by butyryl-CoA dehydrogenase: MEBOL_007218; acyl-CoA dehydrogenase: MEBOL_001614, MEBOL_006806.
* CMP-2-aminoethylphosphonate <=> Diacylglyceryl-2-aminoethylphosphonate. CMP-2-aminoethylphosphonate + 1,2-Diacyl-sn-glycerol <=> CMP + Diacylglyceryl-2-aminoethylphosphonate (R04920, EC 2.7.8.1). Catalysed by ethanolaminephosphotransferase: MEBOL_005736.
* 4-Hydroxyphenylethanol <=> 4-Hydroxyphenylacetaldehyde. 4-Hydroxyphenylethanol + NAD+ <=> 4-Hydroxyphenylacetaldehyde + NADH + H+ (R04304, EC 1.1.1.90). Catalysed by aryl-alcohol dehydrogenase: MEBOL_003282.
* O-1-Alk-1-enyl-2-acyl-sn-glycero-3-phosphoethanolamine <=> 1-Alkenyl-2-acylglycerol. O-1-Alk-1-enyl-2-acyl-sn-glycero-3-phosphoethanolamine + CMP <=> 1-Alkenyl-2-acylglycerol + CDP-ethanolamine (R07384, EC 2.7.8.1). Catalysed by ethanolaminephosphotransferase: MEBOL_005736.
* N-Acetyl-D-galactosaminyl-(N-acetylneuraminyl)-D-galactosyl-D-glucosylceramide <=> GM3. N-Acetyl-D-galactosaminyl-(N-acetylneuraminyl)-D-galactosyl-D-glucosylceramide + H2O <=> GM3 + N-Acetyl-D-galactosamine (R04586, EC 3.2.1.52). Catalysed by hexosaminidase: MEBOL_004232.
* 3-(3-Hydroxyphenyl)propanoic acid <=> 3-(2,3-Dihydroxyphenyl)propanoate. 3-(3-Hydroxyphenyl)propanoic acid + Oxygen + NADH + H+ <=> 3-(2,3-Dihydroxyphenyl)propanoate + H2O + NAD+ (R06786, EC 1.14.13.127). Catalysed by 3-(3-hydroxy-phenyl)propionate hydroxylase: MEBOL_004238.
* Phenylpropanoate <=> cis-3-(Carboxy-ethyl)-3,5-cyclo-hexadiene-1,2-diol. Phenylpropanoate + Oxygen + NADH + H+ <=> cis-3-(Carboxy-ethyl)-3,5-cyclo-hexadiene-1,2-diol + NAD+ (R06782, EC 1.14.12.19). Catalysed by 3-phenylpropionate/trans-cinnamate dioxygenase ferredoxin reductase component: MEBOL_001660; 3-phenylpropionate/trans-cinnamate dioxygenase subunit alpha: MEBOL_002187.
* 5-Hydroxyindoleacetaldehyde <=> 5-Hydroxyindoleacetate. 5-Hydroxyindoleacetaldehyde + NAD+ + H2O <=> 5-Hydroxyindoleacetate + H+ + NADH (R04903, EC 1.2.1.3). Catalysed by aldehyde dehydrogenase (NAD+): MEBOL_004089.
* 5-Hydroxykynurenamine <=> 5-Hydroxykynurenine. 5-Hydroxykynurenamine + CO2 <=> 5-Hydroxykynurenine (R04909, EC 4.1.1.28). Catalysed by aromatic-L-amino-acid/L-tryptophan decarboxylase: MEBOL_003567.
* Se-Methyl-L-selenocysteine <=> Methaneselenol. Se-Methyl-L-selenocysteine + H2O <=> Pyruvate + Ammonia + Methaneselenol (R09366, EC 4.4.1.1). Catalysed by cystathionine gamma-lyase: MEBOL_001210.
* L-Selenocysteine <=> L-Selenocystathionine. O-Phosphorylhomoserine + L-Selenocysteine <=> L-Selenocystathionine + Orthophosphate (R04944, EC 2.5.1.48). Catalysed by cystathionine gamma-synthase: MEBOL_000916.
* Selenohomocysteine <=> L-Selenomethionine. Selenohomocysteine + 5-Methyltetrahydropteroyltri-L-glutamate <=> L-Selenomethionine + Tetrahydropteroyltri-L-glutamate (R09365, EC 2.1.1.13). Catalysed by 5-methyltetrahydrofolate--homocysteine methyltransferase: MEBOL_000021, MEBOL_000022.
* L-Selenomethionine <=> Methaneselenol. L-Selenomethionine + H2O <=> Methaneselenol + Ammonia + 2-Oxobutanoate (R04770, EC 4.4.1.1). Catalysed by cystathionine gamma-lyase: MEBOL_001210.
* L-Selenomethionine <=> Selenomethionyl-tRNA(Met). ATP + L-Selenomethionine + tRNA(Met) <=> AMP + Diphosphate + Selenomethionyl-tRNA(Met) (R04773, EC 6.1.1.10). Catalysed by methionyl-tRNA synthetase: MEBOL_000356.
* L-Selenocysteine <=> L-Selenocystathionine. O-Succinyl-L-homoserine + L-Selenocysteine <=> L-Selenocystathionine + Succinate (R04946, EC 2.5.1.48). Catalysed by cystathionine gamma-synthase: MEBOL_000916.
* GA2 <=> Lactosylceramide. GA2 + H2O <=> Lactosylceramide + N-Acetyl-D-galactosamine (R03492, EC 3.2.1.52). Catalysed by hexosaminidase: MEBOL_004232.
* 2',3'-Cyclic GMP <=> Guanosine 3'-phosphate. 2',3'-Cyclic GMP + H2O <=> Guanosine 3'-phosphate (R05135, EC 3.1.4.16). Catalysed by 2',3'-cyclic-nucleotide 2'-phosphodiesterase / 3'-nucleotidase: MEBOL_001589; 2',3'-cyclic-nucleotide 2'-phosphodiesterase: MEBOL_000196.
* Guanosine 3'-phosphate <=> Guanosine. Guanosine 3'-phosphate + H2O <=> Guanosine + Orthophosphate (R02148, EC 3.1.3.6). Catalysed by 2',3'-cyclic-nucleotide 2'-phosphodiesterase / 3'-nucleotidase: MEBOL_001589; 5'/3'-nucleotidase: MEBOL_007901.
* trans-3-Chloroacrylic acid <=> trans-3-Chloroallyl aldehyde. trans-3-Chloroallyl aldehyde + H2O <=> trans-3-Chloroacrylic acid + 2 H+ (R05237, EC 1.2.1.3). Catalysed by aldehyde dehydrogenase (NAD+): MEBOL_004089.
* trans-3-Chloroallyl aldehyde <=> trans-3-Chloro-2-propene-1-ol. trans-3-Chloro-2-propene-1-ol + NAD+ <=> trans-3-Chloroallyl aldehyde + NADH + H+ (R05233, EC 1.1.1.1). Catalysed by S-(hydroxymethyl)glutathione dehydrogenase / alcohol dehydrogenase: MEBOL_004359; alcohol dehydrogenase, propanol-preferring: MEBOL_000676.
* cis-3-Chloroacrylic acid <=> cis-3-Chloroallyl aldehyde. cis-3-Chloroallyl aldehyde + H2O <=> cis-3-Chloroacrylic acid + 2 H+ (R05238, EC 1.2.1.3). Catalysed by aldehyde dehydrogenase (NAD+): MEBOL_004089.
* cis-3-Chloroallyl aldehyde <=> cis-3-Chloro-2-propene-1-ol. cis-3-Chloro-2-propene-1-ol + NAD+ <=> cis-3-Chloroallyl aldehyde + NADH + H+ (R05234, EC 1.1.1.1). Catalysed by S-(hydroxymethyl)glutathione dehydrogenase / alcohol dehydrogenase: MEBOL_004359; alcohol dehydrogenase, propanol-preferring: MEBOL_000676.
* Chloroacetic acid <=> Chloroacetaldehyde. Chloroacetaldehyde + NAD+ + H2O <=> Chloroacetic acid + NADH + H+ (R05286, EC 1.2.1.3). Catalysed by aldehyde dehydrogenase (NAD+): MEBOL_004089.
* cis-2-Chloro-4-carboxymethylenebut-2-en-1,4-olide <=> 2-Chloromaleylacetate. cis-2-Chloro-4-carboxymethylenebut-2-en-1,4-olide + H2O <=> 2-Chloromaleylacetate (R05511, EC 3.1.1.45). Catalysed by carboxymethylenebutenolidase: MEBOL_002594, MEBOL_006782.
* L-Allothreonine <=> Glycine. L-Allothreonine <=> Glycine + Acetaldehyde (R06171, EC 4.1.2.48). Catalysed by threonine aldolase: MEBOL_001907, MEBOL_004978, MEBOL_007803.
* 15(S)-HPETE <=> Arachidonate. Arachidonate + Oxygen <=> 15(S)-HPETE (R01593, EC 1.13.11.33). Catalysed by arachidonate 15-lipoxygenase: MEBOL_001824, MEBOL_002184.
* (6Z,9Z,12Z)-Octadecatrienoic acid <=> Linoleate. Linoleate + 2 Reduced ferredoxin + Oxygen + 2 H+ <=> (6Z,9Z,12Z)-Octadecatrienoic acid + 2 Oxidized ferredoxin + 2 H2O (R07063, EC 1.14.19.46). Catalysed by sn-1 linoleoyl-lipid 6-desaturase: MEBOL_001021, MEBOL_004617.
* 4-Fluoromuconolactone <=> 2-Maleylacetate. 4-Fluoromuconolactone + H2O <=> 2-Maleylacetate + Hydrofluoric acid (R08121, EC 3.1.1.45). Catalysed by carboxymethylenebutenolidase: MEBOL_002594, MEBOL_006782.
* 9-cis-Retinol <=> 9-cis-Retinal. 9-cis-Retinol + NADP+ <=> 9-cis-Retinal + NADPH + H+ (R08383, EC 1.1.1.-). Catalysed by retinol dehydrogenase 12: MEBOL_000958.
* Linamarin <=> Acetone cyanohydrin. Linamarin + H2O <=> Acetone cyanohydrin + beta-D-Glucose (R10040, EC 3.2.1.21). Catalysed by beta-glucosidase: MEBOL_001900, MEBOL_003466, MEBOL_006069, MEBOL_007154, MEBOL_007706; beta-glucosidase: MEBOL_001941, MEBOL_002678, MEBOL_005404.
* L-Allothreonine <=> L-2-Amino-3-oxobutanoic acid. L-Allothreonine + NADP+ <=> L-2-Amino-3-oxobutanoic acid + NADPH + H+ (R10851, EC 1.1.1.381). Catalysed by 3-hydroxy acid dehydrogenase / malonic semialdehyde reductase: MEBOL_003541.
* (S)-2-Aminobutanoate <=> 2-Oxobutanoate. (S)-2-Aminobutanoate + 2-Oxoglutarate <=> 2-Oxobutanoate + L-Glutamate (R10991, EC 2.6.1.42). Catalysed by branched-chain amino acid aminotransferase: MEBOL_000187, MEBOL_003207, MEBOL_004288, MEBOL_005160.
* (S)-2-Aminobutanoate <=> gamma-L-Glutamyl-L-2-aminobutyrate. ATP + L-Glutamate + (S)-2-Aminobutanoate <=> ADP + Orthophosphate + gamma-L-Glutamyl-L-2-aminobutyrate (R10993, EC 6.3.2.2). Catalysed by glutamate---cysteine ligase: MEBOL_001463.
* gamma-L-Glutamyl-L-2-aminobutyrate <=> Ophthalmate. ATP + gamma-L-Glutamyl-L-2-aminobutyrate + Glycine <=> ADP + Orthophosphate + Ophthalmate (R10994, EC 6.3.2.3). Catalysed by glutathione synthase: MEBOL_003393.
* Isomaltose <=> D-Glucose. Isomaltose + H2O <=> alpha-D-Glucose + D-Glucose (R01718, EC 3.2.1.10). Catalysed by oligo-1,6-glucosidase: MEBOL_003357.
* H. pylori KDO2-lipid IVA <=> Stearoyl-KDO2-lipid IVA. Octadecanoyl-[acyl-carrier protein] + H. pylori KDO2-lipid IVA <=> Stearoyl-KDO2-lipid IVA + Acyl-carrier protein (R12193, EC 2.3.1.-). Catalysed by Kdo2-lipid IVA lauroyltransferase/acyltransferase: MEBOL_000609, MEBOL_004471.
* Acyl-[acyl-carrier protein] <=> Acyl phosphate. Acyl-[acyl-carrier protein] + Orthophosphate <=> Acyl phosphate + Acyl-carrier protein (R12240, EC 2.3.1.274). Catalysed by phosphate acyltransferase: MEBOL_000779, MEBOL_005961.
* Daidzin <=> Daidzein. Daidzin + H2O <=> Daidzein + beta-D-Glucose (R13051, EC 3.2.1.21). Catalysed by beta-glucosidase: MEBOL_001900, MEBOL_003466, MEBOL_006069, MEBOL_007154, MEBOL_007706; beta-glucosidase: MEBOL_001941, MEBOL_002678, MEBOL_005404.
* Acyl-[acyl-carrier protein] + Malonyl-[acyl-carrier protein] <=> 3-Oxoacyl-[acyl-carrier protein] + CO2 + Acyl-carrier protein (R02768, EC 2.3.1.179, 2.3.1.41). Catalysed by 3-oxoacyl-[acyl-carrier-protein] synthase I: MEBOL_001121; 3-oxoacyl-[acyl-carrier-protein] synthase II: MEBOL_000248, MEBOL_001525, MEBOL_001695, MEBOL_003195, MEBOL_005966.

Other genes on the map:
* MEBOL_001944: stearoyl-CoA 9-desaturase [K00507; EC 1.14.19.1]
* MEBOL_003903: ATP synthase B chain [K02109]
* MEBOL_003902: ATP synthase F0 subunit C [K02110]
* MEBOL_002761: ATP synthase subunit alpha [K02111; EC 7.1.2.2, 7.2.2.1]
* MEBOL_002630: ATP synthase subunit beta [K02112; EC 7.1.2.2, 7.2.2.1]
* MEBOL_001862: cytochrome c oxidase subunit I [K02274; EC 7.1.1.9]
* MEBOL_003244: cytochrome c oxidase polypeptide I [K02274; EC 7.1.1.9]
* MEBOL_001861: cytochrome c oxidase polypeptide II [K02275; EC 7.1.1.9]
* MEBOL_003245: cytochrome c oxidase subunit II [K02275; EC 7.1.1.9]
* MEBOL_001863: cytochrome c oxidase subunit III [K02276; EC 7.1.1.9]
* MEBOL_003243: cytochrome c oxidase polypeptide III [K02276; EC 7.1.1.9]
* MEBOL_001864: hypothetical protein [K02277; EC 7.1.1.9]
* MEBOL_003242: hypothetical protein [K02277; EC 7.1.1.9]
* MEBOL_002030: glucosamine-6-phosphate isomerase [K02564; EC 3.5.99.6]
* MEBOL_006026: ADP-heptose--lipooligosaccharide heptosyltransferase II [K02849; EC 2.4.99.25]
* MEBOL_001271: hypothetical protein [K03587; EC 3.4.16.4]
* MEBOL_006283: peptidoglycan transglycosylase [K03814; EC 2.4.99.28]
* MEBOL_003718: NADH dehydrogenase [K03885; EC 1.6.5.9]
* MEBOL_006064: cell division protein FtsI [K05364]
* MEBOL_001604: multimodular transpeptidase-transglycosylase [K05366; EC 2.4.99.28, 3.4.16.4]
* MEBOL_005548: penicillin-binding protein [K05366; EC 2.4.99.28, 3.4.16.4]
* MEBOL_005272: penicillin-binding protein 1C [K05367; EC 2.4.99.28]
* MEBOL_000586: hypothetical protein [K05515; EC 3.4.16.4]
* MEBOL_004512: D-alanyl-D-alanine carboxypeptidase [K07259; EC 3.4.16.4, 3.4.21.-]
* MEBOL_007707: D-alanyl-D-alanine carboxypeptidase [K07259; EC 3.4.16.4, 3.4.21.-]
* MEBOL_002092: hypothetical protein [K16937; EC 1.8.5.2]
* MEBOL_004758: hypothetical protein [K16937; EC 1.8.5.2]
* MEBOL_003445: glucose 1-dehydrogenase [K22969; EC 1.1.1.47]

Modules complete in this genome:
* Valine/isoleucine biosynthesis, pyruvate => valine / 2-oxobutanoate => isoleucine (M00019)
* Serine biosynthesis, glycerate-3P => serine (M00020)
* Cysteine biosynthesis, serine => cysteine (M00021)
* Tryptophan biosynthesis, chorismate => tryptophan (M00023)
* C10-C20 isoprenoid biosynthesis, bacteria (M00364)
* C10-C20 isoprenoid biosynthesis, archaea (M00365)
* Histidine biosynthesis, PRPP => histidine (M00026)
* Ornithine biosynthesis, glutamate => ornithine (M00028)
* De novo purine biosynthesis, PRPP + glutamine => IMP (M00048)
* Adenine ribonucleotide biosynthesis, IMP => ADP,ATP (M00049)
* Guanine ribonucleotide biosynthesis, IMP => GDP,GTP (M00050)
* Pyrimidine ribonucleotide biosynthesis, UMP => UDP/UTP,CDP/CTP (M00052)
* Deoxyribonucleotide biosynthesis, ADP/GDP/CDP/UDP => dATP/dGTP/dCTP/dUTP (M00053)
* beta-Oxidation, acyl-CoA synthesis (M00086)
* Polyamine biosynthesis, arginine => agmatine => putrescine => spermidine (M00133)
* CMP-KDO biosynthesis, ribulose-5P => CMP-KDO (M00063)
* Cysteine biosynthesis, homocysteine + serine => cysteine (M00338)
* NADH:quinone oxidoreductase, prokaryotes (M00144)
* Citrate cycle, first carbon oxidation, oxaloacetate => 2-oxoglutarate (M00010)
* Citrate cycle, second carbon oxidation, 2-oxoglutarate => oxaloacetate (M00011)
* Glyoxylate cycle (M00012)
* Glycolysis, core module involving three-carbon compounds (M00002)
* Pentose phosphate pathway (Pentose phosphate cycle) (M00004)
* PRPP biosynthesis, ribose-5P => PRPP (M00005)
* Pentose phosphate pathway, oxidative phase, glucose-6P => ribulose-5P (M00006)
* Glycolysis (Embden-Meyerhof pathway), glucose => pyruvate (M00001)
* NAD biosynthesis, aspartate => quinolinate => NAD (M00115)
* Glutathione biosynthesis, glutamate => glutathione (M00118)
* Pantothenate biosynthesis, valine/L-aspartate => pantothenate (M00119)
* Pentose phosphate pathway, non-oxidative phase, fructose-6P => ribose-5P (M00007)
* Citrate cycle (TCA cycle, Krebs cycle) (M00009)
* Proline biosynthesis, glutamate => proline (M00015)
* Lysine biosynthesis, succinyl-DAP pathway, aspartate => lysine (M00016)
* Threonine biosynthesis, aspartate => homoserine => threonine (M00018)
* Coenzyme A biosynthesis, pantothenate => CoA (M00120)
* Heme biosynthesis, plants and bacteria, glutamate => heme (M00121)
* Biotin biosynthesis, pimeloyl-ACP/CoA => biotin (M00123)
* Lycopene biosynthesis, geranylgeranyl-PP => lycopene (M00097)
* Acylglycerol degradation (M00098)
* Assimilatory sulfate reduction, sulfate => H2S (M00176)
* Purine degradation, xanthine => urea (M00546)
* Cytochrome c oxidase, prokaryotes (M00155)
* UDP-Glc biosynthesis, Glc => UDP-Glc (M00549)
* Glycine cleavage system (M00621)
* Trehalose biosynthesis, D-glucose-1P => trehalose (M00565)
* Isoleucine biosynthesis, threonine => 2-oxobutanoate => isoleucine (M00570)
* F-type ATPase, prokaryotes and chloroplasts (M00157)
* Leucine biosynthesis, 2-oxoisovalerate => 2-oxoisocaproate (M00432)
* Fatty acid biosynthesis, initiation (M00082)
* Fatty acid biosynthesis, elongation (M00083)
* CAM (Crassulacean acid metabolism), dark (M00168)
* Pyruvate oxidation, pyruvate => acetyl-CoA (M00307)
* beta-Oxidation (M00087)
* Phosphatidylethanolamine (PE) biosynthesis, PA => PS => PE (M00093)
* Arginine biosynthesis, ornithine => arginine (M00844)
* dTDP-L-Rha biosynthesis, Glc-1P => dTDP-L-Rha (M00793)
* Glycogen biosynthesis, glucose-1P => glycogen/starch (M00854)
* Lipoic acid biosynthesis, plants and bacteria, octanoyl-ACP => dihydrolipoyl-E2/H (M00881)
* Molybdenum cofactor biosynthesis, GTP => molybdenum cofactor (M00880)
* Pyrimidine deoxyribonucleotide biosynthesis, UDP => dTTP (M00938)
* Proline degradation, proline => glutamate (M00970)
* UDP-GlcNAc biosynthesis, prokaryotes, Fru-6P => UDP-GlcNAc (M00909)
* Adenine ribonucleotide degradation, AMP => Urate (M00958)
* UDP-MurNAc biosynthesis, Fru-6P => UDP-MurNAc (M00995)
* PreQ1 biosynthesis, GTP => 7-Aminomethyl-7-deazaguanine (M00988)
* UDP-GlcA/GalA biosynthesis, UDP-Glc => UDP-GlcA => UDP-GalA (M00999)
* GDP-Man biosynthesis, Fru-6P => GDP-Man (M01000)

Related pathways:
* Glycolysis / Gluconeogenesis; Citrate cycle (TCA cycle); Pentose phosphate pathway; Pentose and glucuronate interconversions; Fructose and mannose metabolism; Galactose metabolism; Ascorbate and aldarate metabolism; Fatty acid biosynthesis; Fatty acid degradation; Mycolic acid biosynthesis; Steroid biosynthesis; Ubiquinone and other terpenoid-quinone biosynthesis; Oxidative phosphorylation; Arginine biosynthesis; Purine metabolism; Pyrimidine metabolism; Alanine, aspartate and glutamate metabolism; Tetracycline biosynthesis; Glycine, serine and threonine metabolism; Monobactam biosynthesis; Cysteine and methionine metabolism; Valine, leucine and isoleucine degradation; Valine, leucine and isoleucine biosynthesis; Lysine biosynthesis; Lysine degradation; Penicillin and cephalosporin biosynthesis; Arginine and proline metabolism; Carbapenem biosynthesis; Prodigiosin biosynthesis; Histidine metabolism; Tyrosine metabolism; Phenylalanine metabolism; Chlorocyclohexane and chlorobenzene degradation; Benzoate degradation; Fluorobenzoate degradation; Tryptophan metabolism; Phenylalanine, tyrosine and tryptophan biosynthesis; Novobiocin biosynthesis; Staurosporine biosynthesis; beta-Alanine metabolism; Taurine and hypotaurine metabolism; Selenocompound metabolism; Cyanoamino acid metabolism; D-Amino acid metabolism; Glutathione metabolism; Starch and sucrose metabolism; Other glycan degradation; Amino sugar and nucleotide sugar metabolism; Streptomycin biosynthesis; Polyketide sugar unit biosynthesis; Acarbose and validamycin biosynthesis; Lipopolysaccharide biosynthesis; O-Antigen nucleotide sugar biosynthesis; Exopolysaccharide biosynthesis; Peptidoglycan biosynthesis; Teichoic acid biosynthesis; Glycerolipid metabolism; Inositol phosphate metabolism; Glycerophospholipid metabolism; Ether lipid metabolism; Arachidonic acid metabolism; alpha-Linolenic acid metabolism; Sphingolipid metabolism; Pyruvate metabolism; Xylene degradation; Toluene degradation; Chloroalkane and chloroalkene degradation; Naphthalene degradation; Aminobenzoate degradation; Glyoxylate and dicarboxylate metabolism; Nitrotoluene degradation; Propanoate metabolism; Styrene degradation; Butanoate metabolism; C5-Branched dibasic acid metabolism; One carbon pool by folate; Methane metabolism; Carbon fixation by Calvin cycle; Other carbon fixation pathways; Thiamine metabolism; Riboflavin metabolism; Vitamin B6 metabolism; Nicotinate and nicotinamide metabolism; Pantothenate and CoA biosynthesis; Biotin metabolism; Lipoic acid metabolism; Folate biosynthesis; Porphyrin metabolism; Terpenoid backbone biosynthesis; Carotenoid biosynthesis; Pinene, camphor and geraniol degradation; Sesquiterpenoid and triterpenoid biosynthesis; Nitrogen metabolism; Sulfur metabolism; Caprolactam degradation; Degradation of flavonoids; Biosynthesis of various plant secondary metabolites; Biosynthesis of unsaturated fatty acids; Biosynthesis of siderophore group nonribosomal peptides; Biosynthesis of vancomycin group antibiotics; Biosynthesis of type II polyketide backbone; Biosynthesis of enediyne antibiotics
